output_orthofinder_from_HS (PaulineGHG/aucomana): L-tyrosine biosynthesis I
Organism: an organism or community that the file does not name
3 reactions and 4 genes.

1. chorismate mutase/prephenate dehydratase
   chorismate ⇌ prephenate  (cytosol)
   Genes: (EC042_2799) or (EC042_2800)

2. chorismate mutase/prephenate dehydrogenase
   prephenate + NAD+ → 3-(4-hydroxyphenyl)pyruvate + CO2 + NADH  (cytosol)
   Genes: EC042_2800

3. aromatic-amino-acid transaminase
   L-tyrosine + 2-oxoglutarate ⇌ 3-(4-hydroxyphenyl)pyruvate + L-glutamate  (cytosol)
   Genes: (EC042_4422) or (EC042_1019)

Genes: EC042_2799, EC042_2800, EC042_4422, EC042_1019